Nitrogen metabolism in Agathobacter rectalis ATCC 33656
Subsystem of 515619.6 (emmamglass/Bacterial_Pathogens_GENRE_Database), a genome-scale metabolic model of Agathobacter rectalis ATCC 33656. It holds 6 reactions and 14 genes.
The model file names no subsystems; reactions are grouped by the subsystem or pathway that their identifiers have in BiGG, VMH, KEGG or MetaCyc, so a group may be only a fragment of its pathway.
Gene identifiers with a prefix, such as ere:EUBREC_0731, appear to be sequence matches in KEGG and can belong to other species.

1. ATP:carbamate phosphotransferase, EC 2.7.2.2
   Carbamate + ATP <=> ADP + Carbamoylphosphate  (cytosol)
   Genes: haxi:HAALTHF_04080n or ere:EUBREC_0731 or ctc:CTC_01706 or ere:EUBREC_2604 or ere:EUBREC_0732

2. Hydroxylamine Reductase (Nadh), EC 1.7.1.10, 1.7.99.1
   Hydroxylamine + NADH + 2 H+ => H2O + NAD + NH3  (cytosol)
   Genes: cpy:Cphy_2846 or ere:EUBREC_3339

3. ethylnitronate:oxygen 2-oxidoreductase (nitrite-forming), EC 1.13.12.16
   Ethylnitronate + O2 + H+ + FMNH2 <=> Acetaldehyde + Nitrite + H2O + FMN  (cytosol)
   Genes: abut:Ami103574_14870 or ere:EUBREC_0680

4. ammonium-hydroxide:NADP+ oxidoreductase, EC 1.7.1.4
   3 NADH + 4 H+ + Nitrite => NH4OH + H2O + 3 NAD  (cytosol)
   Genes: dsy:DSY1991

5. reduced ferredoxin:dinitrogen oxidoreductase (ATP-hydrolysing), EC 1.18.6.1
   N2 + 16 H2O + 16 ATP + 8 Reducedferredoxin <=> H2 + 16 ADP + 16 Phosphate + 2 NH3 + 6 H+ + 8 Oxidizedferredoxin  (cytosol)
   Genes: metf:CFE53_03355 or mig:Metig_1419 or chd:Calhy_2145

6. Nitrous-Oxide:Ferricytochrome-C Oxidoreductase, EC 1.7.2.5
   2 NO + AH2 <=> Nitrous oxide + H2O + A  (cytosol)
   Genes: ere:EUBREC_2278